NP_bin_42_pep (JianfengLiu1/Biohydrogen_GEMs_iMeta): Xylan Metabolism
Organism: an organism or community that the file does not name
4 reactions and 1 gene.
The model file names no subsystems; reactions are grouped by the subsystem or pathway that their identifiers have in BiGG, VMH, KEGG or MetaCyc, so a group may be only a fragment of its pathway.

1. Alpha-glucuronidase, de-branching xylan (GLCURS1)
   H2O + Xylan (4 backbone units, 1 glcur side chain) ⇌ D-Glucuronate + Xylotetraose  (cytosol)
   MetaNetX MNXR100232

2. Exo-xylosidase (XYLOS1)
   3 H2O + Xylotetraose ⇌ 4 D-Xylose  (cytosol)
   Genes: NP_bin_42_GM001099
   MetaNetX MNXR105258

3. Exo-xylosidase (XYLOS2)
   2 H2O + Xylotriose ⇌ 3 D-Xylose  (cytosol)
   Genes: NP_bin_42_GM001099
   MetaNetX MNXR105259

4. Exo-xylosidase (XYLOS3)
   H2O + Xylobiose ⇌ 2 D-Xylose  (cytosol)
   Genes: NP_bin_42_GM001099
   MetaNetX MNXR105260